Lipoic acid metabolism in Plasmodium falciparum (isolate HB3)
Subsystem of Path2Models BMID000000141246, a genome-scale metabolic model of Plasmodium falciparum (isolate HB3). It holds 6 reactions and 4 genes.
The model assigns no subsystems; reactions are grouped by the KEGG pathway of their KEGG reaction, so a group may be only a fragment of its pathway. Arrows are two-way because the pipeline did not curate directions.

reaction | equation | compartment | EC | gene rule | PMID
MNXR60509_i: R07771 | AMP + a [lipoyl-carrier protein] N6-lipoyl-L-lysine ⇌ lipoyl-AMP(1-) + apoprotein | intracellular | 2.7.7.63 | PFHG_01365 or PFHG_04559 | -
MNXR8719_i: ATP:lipoate adenylyltransferase | H(+) + lipoate + ATP ⇌ diphosphate(3-) + lipoyl-AMP(1-) | intracellular | 2.7.7.63 | PFHG_01365 or PFHG_04559 | -
MNXR60508_i: lipoyl-[acp]:protein N6-lipoyltransferase | holo-[acyl-carrier protein] + a [lipoyl-carrier protein] N6-lipoyl-L-lysine ⇌ Lipoyl-[acp] + apoprotein | intracellular | 2.3.1.181 | PFHG_03920 | -
MNXR60507_i: octanoyl-[acp]:sulfur sulfurtransferase | 2 5'-deoxyadenosine + 2 L-methionine zwitterion + Lipoyl-[acp] ⇌ 2 S-adenosyl-L-methionine + 2 a sulfur acceptor + octanoyl-[acyl-carrier protein] | intracellular | 2.8.1.8 | PFHG_02389 | -
MNXR60506_i: protein N6-(octanoyl)lysine:sulfur sulfurtransferase | 2 5'-deoxyadenosine + 2 L-methionine zwitterion + a [lipoyl-carrier protein] N6-lipoyl-L-lysine ⇌ 2 S-adenosyl-L-methionine + Protein N6-(octanoyl)lysine + 2 a sulfur acceptor | intracellular | 2.8.1.8 | PFHG_02389 | -
MNXR48828_i: octanoyl-[acp]:protein N6-octanoyltransferase | apoprotein + octanoyl-[acyl-carrier protein] ⇌ Protein N6-(octanoyl)lysine + holo-[acyl-carrier protein] | intracellular | 2.3.1.181 | PFHG_03920 | -

Genes: PFHG_02389, PFHG_03920, PFHG_01365, PFHG_04559